A KEGG organism pathway
Organism: Mannheimia haemolytica D171 (Prokaryotes > Bacteria > other Gammaproteobacteria > Mannheimia)
Genes are placed on KEGG's reference pathway by orthology. The organism may not use every step.

Reactions:
- Links L-Aspartate 4-semialdehyde and L-2,4-Diaminobutanoate. L-Glutamate + L-Aspartate 4-semialdehyde <=> 2-Oxoglutarate + L-2,4-Diaminobutanoate (R06977, EC 2.6.1.76). Catalysed by diaminobutyrate-2-oxoglutarate transaminase: J450_08495.
- Links L-2,4-Diaminobutanoate and 1,3-Diaminopropane. L-2,4-Diaminobutanoate <=> 1,3-Diaminopropane + CO2 (R07650, EC 4.1.1.86). Catalysed by L-2,4-diaminobutyrate decarboxylase: J450_08500.

This pathway is Biosynthesis of various siderophores - Mannheimia haemolytica D171.
KEGG pathway mham00975
Class: Metabolism > Biosynthesis of other secondary metabolites
